Linoleic acid metabolism in Arcobacter sp. L
Subsystem of Path2Models BMID000000140686, a genome-scale metabolic model of Arcobacter sp. L. It holds 1 reaction and 1 gene.
The model assigns no subsystems; reactions are grouped by the KEGG pathway of their KEGG reaction, so a group may be only a fragment of its pathway. Arrows are two-way because the pipeline did not curate directions.

reaction | equation | compartment | EC | gene rule | PMID
Phosphatidylcholine 2-acylhydrolase | linoleate + 1-acylglycerophosphocholine ⇌ a 1,2-diacyl-sn-glycero-3-phosphocholine + H2O | intracellular | 3.1.1.4 | ABLL_1084 | -